A KEGG organism pathway
Organism: Lederbergia lenta (Prokaryotes > Bacteria > Bacilli > Lederbergia) (part 1 of 7)
Derived from the reference map by orthology, which does not show that the pathway is active here.

## Reaction sequence 1
1) Acetyl-[acyl-carrier protein] + Malonyl-[acyl-carrier protein] <=> Acetoacetyl-[acp]. Acetyl-[acyl-carrier protein] + Malonyl-[acyl-carrier protein] <=> Acetoacetyl-[acp] + CO2 + Acyl-carrier protein (R04355, EC 2.3.1.179). Catalysed by 3-oxoacyl-[acyl-carrier-protein] synthase II: fabF_1 (NCTC4824_00263), fabF_2 (NCTC4824_02982).
2) Acetoacetyl-[acp] <=> (3R)-3-Hydroxybutanoyl-[acyl-carrier protein]. (3R)-3-Hydroxybutanoyl-[acyl-carrier protein] + NADP+ <=> Acetoacetyl-[acp] + NADPH + H+ (R04533, EC 1.1.1.100). Catalysed by 3-oxoacyl-[acyl-carrier protein] reductase: fabG_1 (NCTC4824_01153), fabG_3 (NCTC4824_02506), fabG_4 (NCTC4824_02601), fabG_5 (NCTC4824_02700), fabG_6 (NCTC4824_03823).
3) (3R)-3-Hydroxybutanoyl-[acyl-carrier protein] <=> But-2-enoyl-[acyl-carrier protein]. (3R)-3-Hydroxybutanoyl-[acyl-carrier protein] <=> But-2-enoyl-[acyl-carrier protein] + H2O (R04428, EC 4.2.1.59). Catalysed by 3-hydroxyacyl-[acyl-carrier-protein] dehydratase: fabZ (NCTC4824_03857).
4) But-2-enoyl-[acyl-carrier protein] <=> Butyryl-[acp]. Butyryl-[acp] + NAD+ <=> But-2-enoyl-[acyl-carrier protein] + NADH + H+ (R04429, EC 1.3.1.9). Catalysed by enoyl-[acyl-carrier protein] reductase I: fabI (NCTC4824_02962). Alternatively: Butyryl-[acp] + NADP+ <=> But-2-enoyl-[acyl-carrier protein] + NADPH + H+ (R04430, EC 1.3.1.10, 1.3.1.104). Catalysed by enoyl-[acyl-carrier protein] reductase I: fabI; enoyl-[acyl-carrier protein] reductase III: fabL (NCTC4824_03129).
5) Butyryl-[acp] + Malonyl-[acyl-carrier protein] <=> 3-Oxohexanoyl-[acp]. Butyryl-[acp] + Malonyl-[acyl-carrier protein] <=> 3-Oxohexanoyl-[acp] + CO2 + Acyl-carrier protein (R04952, EC 2.3.1.179). Catalysed by 3-oxoacyl-[acyl-carrier-protein] synthase II: fabF_1, fabF_2.
6) 3-Oxohexanoyl-[acp] <=> (3R)-3-Hydroxyhexanoyl-[acyl-carrier protein]. (3R)-3-Hydroxyhexanoyl-[acyl-carrier protein] + NADP+ <=> 3-Oxohexanoyl-[acp] + NADPH + H+ (R04953, EC 1.1.1.100). Catalysed by 3-oxoacyl-[acyl-carrier protein] reductase: fabG_1, fabG_3, fabG_4, fabG_5, fabG_6.
7) (3R)-3-Hydroxyhexanoyl-[acyl-carrier protein] <=> trans-Hex-2-enoyl-[acp]. (3R)-3-Hydroxyhexanoyl-[acyl-carrier protein] <=> trans-Hex-2-enoyl-[acp] + H2O (R04954, EC 4.2.1.59). Catalysed by 3-hydroxyacyl-[acyl-carrier-protein] dehydratase: fabZ.
8) trans-Hex-2-enoyl-[acp] <=> Hexanoyl-[acp]. Hexanoyl-[acp] + NAD+ <=> trans-Hex-2-enoyl-[acp] + NADH + H+ (R04955, EC 1.3.1.9). Catalysed by enoyl-[acyl-carrier protein] reductase I: fabI. Alternatively: Hexanoyl-[acp] + NADP+ <=> trans-Hex-2-enoyl-[acp] + NADPH + H+ (R04956, EC 1.3.1.10, 1.3.1.104). Catalysed by enoyl-[acyl-carrier protein] reductase I: fabI; enoyl-[acyl-carrier protein] reductase III: fabL.
9) Hexanoyl-[acp] + Malonyl-[acyl-carrier protein] <=> 3-Oxooctanoyl-[acp]. Hexanoyl-[acp] + Malonyl-[acyl-carrier protein] <=> 3-Oxooctanoyl-[acp] + CO2 + Acyl-carrier protein (R04957, EC 2.3.1.179). Catalysed by 3-oxoacyl-[acyl-carrier-protein] synthase II: fabF_1, fabF_2.
10) 3-Oxooctanoyl-[acp] <=> (3R)-3-Hydroxyoctanoyl-[acyl-carrier protein]. (3R)-3-Hydroxyoctanoyl-[acyl-carrier protein] + NADP+ <=> 3-Oxooctanoyl-[acp] + NADPH + H+ (R04536, EC 1.1.1.100). Catalysed by 3-oxoacyl-[acyl-carrier protein] reductase: fabG_1, fabG_3, fabG_4, fabG_5, fabG_6.
11) (3R)-3-Hydroxyoctanoyl-[acyl-carrier protein] <=> trans-Oct-2-enoyl-[acp]. (3R)-3-Hydroxyoctanoyl-[acyl-carrier protein] <=> trans-Oct-2-enoyl-[acp] + H2O (R04537, EC 4.2.1.59). Catalysed by 3-hydroxyacyl-[acyl-carrier-protein] dehydratase: fabZ.
12) trans-Oct-2-enoyl-[acp] <=> Octanoyl-[acp]. Octanoyl-[acp] + NAD+ <=> trans-Oct-2-enoyl-[acp] + NADH + H+ (R04958, EC 1.3.1.9). Catalysed by enoyl-[acyl-carrier protein] reductase I: fabI. Alternatively: Octanoyl-[acp] + NADP+ <=> trans-Oct-2-enoyl-[acp] + NADPH + H+ (R04959, EC 1.3.1.10, 1.3.1.104). Catalysed by enoyl-[acyl-carrier protein] reductase I: fabI; enoyl-[acyl-carrier protein] reductase III: fabL.
13) Octanoyl-[acp] + Malonyl-[acyl-carrier protein] <=> 3-Oxodecanoyl-[acp]. Octanoyl-[acp] + Malonyl-[acyl-carrier protein] <=> 3-Oxodecanoyl-[acp] + CO2 + Acyl-carrier protein (R04960, EC 2.3.1.179). Catalysed by 3-oxoacyl-[acyl-carrier-protein] synthase II: fabF_1, fabF_2.
14) 3-Oxodecanoyl-[acp] <=> (3R)-3-Hydroxydecanoyl-[acyl-carrier protein]. (3R)-3-Hydroxydecanoyl-[acyl-carrier protein] + NADP+ <=> 3-Oxodecanoyl-[acp] + NADPH (R04534, EC 1.1.1.100). Catalysed by 3-oxoacyl-[acyl-carrier protein] reductase: fabG_1, fabG_3, fabG_4, fabG_5, fabG_6.
15) (3R)-3-Hydroxydecanoyl-[acyl-carrier protein] <=> trans-Dec-2-enoyl-[acp]. (3R)-3-Hydroxydecanoyl-[acyl-carrier protein] <=> trans-Dec-2-enoyl-[acp] + H2O (R04535, EC 4.2.1.59). Catalysed by 3-hydroxyacyl-[acyl-carrier-protein] dehydratase: fabZ.
16) trans-Dec-2-enoyl-[acp] <=> Decanoyl-[acp]. Decanoyl-[acp] + NAD+ <=> trans-Dec-2-enoyl-[acp] + NADH + H+ (R04961, EC 1.3.1.9). Catalysed by enoyl-[acyl-carrier protein] reductase I: fabI. Alternatively: Decanoyl-[acp] + NADP+ <=> trans-Dec-2-enoyl-[acp] + NADPH + H+ (R04962, EC 1.3.1.10, 1.3.1.104). Catalysed by enoyl-[acyl-carrier protein] reductase I: fabI; enoyl-[acyl-carrier protein] reductase III: fabL.
17) Decanoyl-[acp] + Malonyl-[acyl-carrier protein] <=> 3-Oxododecanoyl-[acp]. Decanoyl-[acp] + Malonyl-[acyl-carrier protein] <=> 3-Oxododecanoyl-[acp] + CO2 + Acyl-carrier protein (R04963, EC 2.3.1.179). Catalysed by 3-oxoacyl-[acyl-carrier-protein] synthase II: fabF_1, fabF_2.
18) 3-Oxododecanoyl-[acp] <=> (3R)-3-Hydroxydodecanoyl-[acyl-carrier protein]. (3R)-3-Hydroxydodecanoyl-[acyl-carrier protein] + NADP+ <=> 3-Oxododecanoyl-[acp] + NADPH + H+ (R04964, EC 1.1.1.100). Catalysed by 3-oxoacyl-[acyl-carrier protein] reductase: fabG_1, fabG_3, fabG_4, fabG_5, fabG_6.
19) (3R)-3-Hydroxydodecanoyl-[acyl-carrier protein] <=> trans-Dodec-2-enoyl-[acp]. (3R)-3-Hydroxydodecanoyl-[acyl-carrier protein] <=> trans-Dodec-2-enoyl-[acp] + H2O (R04965, EC 4.2.1.59). Catalysed by 3-hydroxyacyl-[acyl-carrier-protein] dehydratase: fabZ.
20) trans-Dodec-2-enoyl-[acp] <=> Dodecanoyl-[acyl-carrier protein]. Dodecanoyl-[acyl-carrier protein] + NAD+ <=> trans-Dodec-2-enoyl-[acp] + NADH + H+ (R04724, EC 1.3.1.9). Catalysed by enoyl-[acyl-carrier protein] reductase I: fabI. Alternatively: Dodecanoyl-[acyl-carrier protein] + NADP+ <=> trans-Dodec-2-enoyl-[acp] + NADPH + H+ (R04725, EC 1.3.1.10, 1.3.1.104). Catalysed by enoyl-[acyl-carrier protein] reductase I: fabI; enoyl-[acyl-carrier protein] reductase III: fabL.
21) Dodecanoyl-[acyl-carrier protein] + Malonyl-[acyl-carrier protein] <=> 3-Oxotetradecanoyl-[acp]. Dodecanoyl-[acyl-carrier protein] + Malonyl-[acyl-carrier protein] <=> 3-Oxotetradecanoyl-[acp] + CO2 + Acyl-carrier protein (R04726, EC 2.3.1.179). Catalysed by 3-oxoacyl-[acyl-carrier-protein] synthase II: fabF_1, fabF_2.
22) 3-Oxotetradecanoyl-[acp] <=> (3R)-3-Hydroxytetradecanoyl-[acyl-carrier protein]. (3R)-3-Hydroxytetradecanoyl-[acyl-carrier protein] + NADP+ <=> 3-Oxotetradecanoyl-[acp] + NADPH + H+ (R04566, EC 1.1.1.100). Catalysed by 3-oxoacyl-[acyl-carrier protein] reductase: fabG_1, fabG_3, fabG_4, fabG_5, fabG_6.
23) (3R)-3-Hydroxytetradecanoyl-[acyl-carrier protein] <=> trans-Tetradec-2-enoyl-[acp]. (3R)-3-Hydroxytetradecanoyl-[acyl-carrier protein] <=> trans-Tetradec-2-enoyl-[acp] + H2O (R04568, EC 4.2.1.59). Catalysed by 3-hydroxyacyl-[acyl-carrier-protein] dehydratase: fabZ.
24) trans-Tetradec-2-enoyl-[acp] <=> Tetradecanoyl-[acp]. Tetradecanoyl-[acp] + NAD+ <=> trans-Tetradec-2-enoyl-[acp] + NADH + H+ (R04966, EC 1.3.1.9). Catalysed by enoyl-[acyl-carrier protein] reductase I: fabI. Alternatively: Tetradecanoyl-[acp] + NADP+ <=> trans-Tetradec-2-enoyl-[acp] + NADPH + H+ (R04967, EC 1.3.1.10, 1.3.1.104). Catalysed by enoyl-[acyl-carrier protein] reductase I: fabI; enoyl-[acyl-carrier protein] reductase III: fabL.
25) Tetradecanoyl-[acp] + Malonyl-[acyl-carrier protein] <=> 3-Oxohexadecanoyl-[acp]. Tetradecanoyl-[acp] + Malonyl-[acyl-carrier protein] <=> 3-Oxohexadecanoyl-[acp] + CO2 + Acyl-carrier protein (R04968, EC 2.3.1.179). Catalysed by 3-oxoacyl-[acyl-carrier-protein] synthase II: fabF_1, fabF_2.
26) 3-Oxohexadecanoyl-[acp] <=> (3R)-3-Hydroxypalmitoyl-[acyl-carrier protein]. (3R)-3-Hydroxypalmitoyl-[acyl-carrier protein] + NADP+ <=> 3-Oxohexadecanoyl-[acp] + NADPH + H+ (R04543, EC 1.1.1.100). Catalysed by 3-oxoacyl-[acyl-carrier protein] reductase: fabG_1, fabG_3, fabG_4, fabG_5, fabG_6.
27) (3R)-3-Hydroxypalmitoyl-[acyl-carrier protein] <=> trans-Hexadec-2-enoyl-[acp]. (3R)-3-Hydroxypalmitoyl-[acyl-carrier protein] <=> trans-Hexadec-2-enoyl-[acp] + H2O (R04544, EC 4.2.1.59). Catalysed by 3-hydroxyacyl-[acyl-carrier-protein] dehydratase: fabZ.
28) trans-Hexadec-2-enoyl-[acp] <=> Hexadecanoyl-[acp]. Hexadecanoyl-[acp] + NAD+ <=> trans-Hexadec-2-enoyl-[acp] + NADH + H+ (R04969, EC 1.3.1.9). Catalysed by enoyl-[acyl-carrier protein] reductase I: fabI. Alternatively: Hexadecanoyl-[acp] + NADP+ <=> trans-Hexadec-2-enoyl-[acp] + NADPH + H+ (R04970, EC 1.3.1.10, 1.3.1.104). Catalysed by enoyl-[acyl-carrier protein] reductase I: fabI; enoyl-[acyl-carrier protein] reductase III: fabL.

## Reaction sequence 2
1) Acetyl-CoA + Oxaloacetate <=> Citrate. Citrate + CoA <=> Acetyl-CoA + H2O + Oxaloacetate (R00351, EC 2.3.3.1, 2.3.3.5). Catalysed by citrate synthase: citZ (NCTC4824_01398).
2) Citrate <=> Isocitrate. Citrate <=> cis-Aconitate + H2O (R01325, EC 4.2.1.3). Catalysed by aconitate hydratase: citB (NCTC4824_02399). Then: Isocitrate <=> cis-Aconitate + H2O (R01900, EC 4.2.1.3). Catalysed by aconitate hydratase: citB. Alternatively: Citrate <=> Isocitrate (R01324, EC 4.2.1.3). Catalysed by aconitate hydratase: citB.
3) Isocitrate <=> 2-Oxoglutarate. Isocitrate + NADP+ <=> Oxalosuccinate + NADPH + H+ (R01899, EC 1.1.1.42). Catalysed by isocitrate dehydrogenase: icd (NCTC4824_01399). Then: Oxalosuccinate <=> 2-Oxoglutarate + CO2 (R00268, EC 1.1.1.42). Catalysed by isocitrate dehydrogenase: icd. Alternatively: Isocitrate + NADP+ <=> 2-Oxoglutarate + CO2 + NADPH + H+ (R00267, EC 1.1.1.42). Catalysed by isocitrate dehydrogenase: icd.
4) 2-Oxoglutarate + Enzyme N6-(lipoyl)lysine => [Dihydrolipoyllysine-residue succinyltransferase] S-succinyldihydrolipoyllysine. 2-Oxoglutarate + Thiamin diphosphate <=> 3-Carboxy-1-hydroxypropyl-ThPP + CO2 (R00621, EC 1.2.4.2). Catalysed by 2-oxoglutarate dehydrogenase E1 component: odhA (NCTC4824_02105). Then: 3-Carboxy-1-hydroxypropyl-ThPP + Enzyme N6-(lipoyl)lysine <=> [Dihydrolipoyllysine-residue succinyltransferase] S-succinyldihydrolipoyllysine + Thiamin diphosphate (R03316, EC 1.2.4.2). Catalysed by 2-oxoglutarate dehydrogenase E1 component: odhA. Alternatively: 2-Oxoglutarate + Enzyme N6-(lipoyl)lysine <=> [Dihydrolipoyllysine-residue succinyltransferase] S-succinyldihydrolipoyllysine + CO2 (R01700, EC 1.2.4.2). Catalysed by 2-oxoglutarate dehydrogenase E1 component: odhA.
5) [Dihydrolipoyllysine-residue succinyltransferase] S-succinyldihydrolipoyllysine => Succinyl-CoA + Enzyme N6-(dihydrolipoyl)lysine. Succinyl-CoA + Enzyme N6-(dihydrolipoyl)lysine <=> CoA + [Dihydrolipoyllysine-residue succinyltransferase] S-succinyldihydrolipoyllysine (R02570, EC 2.3.1.61). Catalysed by 2-oxoglutarate dehydrogenase E2 component (dihydrolipoamide succinyltransferase): odhB (NCTC4824_02106).
6) Enzyme N6-(dihydrolipoyl)lysine <=> Enzyme N6-(lipoyl)lysine. Enzyme N6-(dihydrolipoyl)lysine + NAD+ <=> Enzyme N6-(lipoyl)lysine + NADH + H+ (R07618, EC 1.8.1.4). Catalysed by dihydrolipoyl dehydrogenase: bfmBC (NCTC4824_01776), pdhD (NCTC4824_02811).
7) Succinyl-CoA <=> Succinate. ATP + Succinate + CoA <=> ADP + Orthophosphate + Succinyl-CoA (R00405, EC 6.2.1.5). Catalysed by succinyl-CoA synthetase alpha subunit: sucD (NCTC4824_02681); succinyl-CoA synthetase beta subunit: sucC (NCTC4824_02682).
8) Succinate <=> Fumarate. Quinone + Succinate <=> Hydroquinone + Fumarate (R02164, EC 1.3.5.1). Catalysed by succinate dehydrogenase flavoprotein subunit: frdA (NCTC4824_01450); succinate dehydrogenase iron-sulfur subunit: frdB (NCTC4824_01451); succinate dehydrogenase cytochrome b subunit: sdhC (NCTC4824_01449).
9) Fumarate <=> (S)-Malate. (S)-Malate <=> Fumarate + H2O (R01082, EC 4.2.1.2). Catalysed by fumarate hydratase, class II: fumC (NCTC4824_03057).
10) (S)-Malate <=> Oxaloacetate. (S)-Malate + NAD+ <=> Oxaloacetate + NADH + H+ (R00342, EC 1.1.1.37). Catalysed by malate dehydrogenase: mdh (NCTC4824_01400). Alternatively: (S)-Malate + Quinone <=> Oxaloacetate + Hydroquinone (R00361, EC 1.1.5.4). Catalysed by malate dehydrogenase (quinone): mqo1 (NCTC4824_02230).

## Reaction sequence 3 (genes listed for only part of it)
1) GTP <=> Formamidopyrimidine nucleoside triphosphate. GTP + H2O <=> Formamidopyrimidine nucleoside triphosphate (R00428, EC 3.5.4.16). Catalysed by GTP cyclohydrolase IA: folE (NCTC4824_01939).
2) Formamidopyrimidine nucleoside triphosphate <=> 2,5-Diaminopyrimidine nucleoside triphosphate. Formamidopyrimidine nucleoside triphosphate + H2O <=> 2,5-Diaminopyrimidine nucleoside triphosphate + Formate (R05046, EC 3.5.4.16). Catalysed by GTP cyclohydrolase IA: folE.
3) 2,5-Diaminopyrimidine nucleoside triphosphate <=> 2,5-Diamino-6-(5'-triphosphoryl-3',4'-trihydroxy-2'-oxopentyl)-amino-4-oxopyrimidine (R05048, EC 3.5.4.16). Catalysed by GTP cyclohydrolase IA: folE.
4) 2,5-Diamino-6-(5'-triphosphoryl-3',4'-trihydroxy-2'-oxopentyl)-amino-4-oxopyrimidine <=> 7,8-Dihydroneopterin 3'-triphosphate. 7,8-Dihydroneopterin 3'-triphosphate + H2O <=> 2,5-Diamino-6-(5'-triphosphoryl-3',4'-trihydroxy-2'-oxopentyl)-amino-4-oxopyrimidine (R04639, EC 3.5.4.16). Catalysed by GTP cyclohydrolase IA: folE.
5) 7,8-Dihydroneopterin 3'-triphosphate <=> Dihydroneopterin phosphate. Reaction R04638. No gene is listed for this step.
6) Dihydroneopterin phosphate <=> 7,8-Dihydroneopterin. Reaction R04621. No gene is listed for this step.
  Alternative to steps 5-6: 7,8-Dihydroneopterin 3'-triphosphate <=> 7,8-Dihydroneopterin. 7,8-Dihydroneopterin 3'-triphosphate + 3 H2O <=> 7,8-Dihydroneopterin + 3 Orthophosphate (R04620, EC 3.1.3.1). Catalysed by alkaline phosphatase: phoA (NCTC4824_02889).
7) 7,8-Dihydroneopterin <=> 6-(Hydroxymethyl)-7,8-dihydropterin. 7,8-Dihydroneopterin <=> Glycolaldehyde + 6-(Hydroxymethyl)-7,8-dihydropterin (R03504, EC 4.1.2.25). Catalysed by 7,8-dihydroneopterin aldolase/epimerase/oxygenase: folB (NCTC4824_00085).
8) 6-(Hydroxymethyl)-7,8-dihydropterin <=> 6-Hydroxymethyl-7,8-dihydropterin diphosphate. ATP + 6-(Hydroxymethyl)-7,8-dihydropterin <=> AMP + 6-Hydroxymethyl-7,8-dihydropterin diphosphate (R03503, EC 2.7.6.3). Catalysed by 2-amino-4-hydroxy-6-hydroxymethyldihydropteridine diphosphokinase: folK (NCTC4824_00086).
9) From the product of step 7: 6-(Hydroxymethyl)-7,8-dihydropterin <=> Dihydropteroate. 6-(Hydroxymethyl)-7,8-dihydropterin + 4-Aminobenzoate <=> Dihydropteroate + H2O (R03066, EC 2.5.1.15). Catalysed by dihydropteroate synthase: folP (NCTC4824_00084).
10) From the product of step 8: 6-Hydroxymethyl-7,8-dihydropterin diphosphate <=> Dihydropteroate. 6-Hydroxymethyl-7,8-dihydropterin diphosphate + 4-Aminobenzoate <=> Diphosphate + Dihydropteroate (R03067, EC 2.5.1.15). Catalysed by dihydropteroate synthase: folP.
11) Dihydropteroate <=> Dihydrofolate. ATP + Dihydropteroate + L-Glutamate <=> ADP + Orthophosphate + Dihydrofolate (R02237, EC 6.3.2.12, 6.3.2.17). Catalysed by dihydrofolate synthase / folylpolyglutamate synthase: fgs (NCTC4824_01540).
12) Dihydrofolate <=> Tetrahydrofolate. Tetrahydrofolate + NAD+ <=> Dihydrofolate + NADH + H+ (R00936, EC 1.5.1.3). Catalysed by dihydrofolate reductase: dfrD (NCTC4824_02021). Alternatively: Tetrahydrofolate + NADP+ <=> Dihydrofolate + NADPH + H+ (R00939, EC 1.5.1.3). Catalysed by dihydrofolate reductase: dfrD.

## Reaction sequence 4
1) Pyruvate <=> (S)-2-Acetolactate. (S)-2-Acetolactate + CO2 <=> 2 Pyruvate (R00226, EC 2.2.1.6). Catalysed by acetolactate synthase I/II/III large subunit: ilvB_1 (NCTC4824_00491), ilvB_2 (NCTC4824_02091); acetolactate synthase I/III small subunit: ilvH (NCTC4824_00492).
2) (S)-2-Acetolactate <=> 3-Hydroxy-3-methyl-2-oxobutanoic acid (R05071, EC 1.1.1.86). Catalysed by ketol-acid reductoisomerase: ilvC (NCTC4824_00493).
3) 3-Hydroxy-3-methyl-2-oxobutanoic acid => (R)-2,3-Dihydroxy-3-methylbutanoate. (R)-2,3-Dihydroxy-3-methylbutanoate + NADP+ <=> 3-Hydroxy-3-methyl-2-oxobutanoic acid + NADPH + H+ (R04440, EC 1.1.1.86). Catalysed by ketol-acid reductoisomerase: ilvC.
  Alternative to steps 2-3: (S)-2-Acetolactate => (R)-2,3-Dihydroxy-3-methylbutanoate. (R)-2,3-Dihydroxy-3-methylbutanoate + NADP+ <=> (S)-2-Acetolactate + NADPH + H+ (R04439, EC 1.1.1.86). Catalysed by ketol-acid reductoisomerase: ilvC.
4) (R)-2,3-Dihydroxy-3-methylbutanoate <=> 3-Methyl-2-oxobutanoic acid. (R)-2,3-Dihydroxy-3-methylbutanoate <=> 3-Methyl-2-oxobutanoic acid + H2O (R04441, EC 4.2.1.9). Catalysed by dihydroxy-acid dehydratase: ilvD_1 (NCTC4824_00489), ilvD_2 (NCTC4824_01334).
5) 3-Methyl-2-oxobutanoic acid <=> L-Valine. L-Valine + 2-Oxoglutarate <=> 3-Methyl-2-oxobutanoic acid + L-Glutamate (R01214, EC 2.6.1.42). Catalysed by branched-chain amino acid aminotransferase: ilvE_1 (NCTC4824_00488), ilvK (NCTC4824_02175).
6) New starting compound: 2-Oxobutanoate <=> (S)-2-Aceto-2-hydroxybutanoate. Pyruvate + 2-Oxobutanoate <=> (S)-2-Aceto-2-hydroxybutanoate + CO2 (R08648, EC 2.2.1.6). Catalysed by acetolactate synthase I/II/III large subunit: ilvB_1, ilvB_2; acetolactate synthase I/III small subunit: ilvH.
7) (S)-2-Aceto-2-hydroxybutanoate <=> (R)-3-Hydroxy-3-methyl-2-oxopentanoate (R05069, EC 1.1.1.86). Catalysed by ketol-acid reductoisomerase: ilvC.
8) (R)-3-Hydroxy-3-methyl-2-oxopentanoate => (R)-2,3-Dihydroxy-3-methylpentanoate. (R)-2,3-Dihydroxy-3-methylpentanoate + NADP+ <=> (R)-3-Hydroxy-3-methyl-2-oxopentanoate + NADPH + H+ (R05068, EC 1.1.1.86). Catalysed by ketol-acid reductoisomerase: ilvC.
9) (R)-2,3-Dihydroxy-3-methylpentanoate <=> (S)-3-Methyl-2-oxopentanoic acid. (R)-2,3-Dihydroxy-3-methylpentanoate <=> (S)-3-Methyl-2-oxopentanoic acid + H2O (R05070, EC 4.2.1.9). Catalysed by dihydroxy-acid dehydratase: ilvD_1, ilvD_2.
10) (S)-3-Methyl-2-oxopentanoic acid <=> L-Isoleucine. L-Isoleucine + 2-Oxoglutarate <=> (S)-3-Methyl-2-oxopentanoic acid + L-Glutamate (R02199, EC 2.6.1.42). Catalysed by branched-chain amino acid aminotransferase: ilvE_1, ilvK.

## Reaction sequence 5
1) alpha-D-Glucose <=> alpha-D-Glucose 6-phosphate. ATP + alpha-D-Glucose <=> ADP + alpha-D-Glucose 6-phosphate (R01786, EC 2.7.1.2). Catalysed by glucokinase: glcK_1 (NCTC4824_01710), glcK_2 (NCTC4824_03988).
2) alpha-D-Glucose 6-phosphate <=> D-Fructose 6-phosphate (R13199, EC 5.3.1.9). Catalysed by glucose-6-phosphate isomerase: pgi (NCTC4824_03257).
3) D-Fructose 6-phosphate <=> D-Fructose 1,6-bisphosphate. ATP + D-Fructose 6-phosphate <=> ADP + D-Fructose 1,6-bisphosphate (R00756, EC 2.7.1.11). Catalysed by 6-phosphofructokinase 1: pfkA (NCTC4824_01393).
4) D-Fructose 1,6-bisphosphate <=> Glycerone phosphate + D-Glyceraldehyde 3-phosphate (R01068, EC 4.1.2.13). Catalysed by fructose-bisphosphate aldolase, class I: fda (NCTC4824_00613); fructose-bisphosphate aldolase, class II: fbaA (NCTC4824_03896).
5) Glycerone phosphate <=> D-Glyceraldehyde 3-phosphate. D-Glyceraldehyde 3-phosphate <=> Glycerone phosphate (R01015, EC 5.3.1.1). Catalysed by triosephosphate isomerase (TIM): tpiA (NCTC4824_03410).
6) D-Glyceraldehyde 3-phosphate <=> 3-Phospho-D-glyceroyl phosphate. D-Glyceraldehyde 3-phosphate + Orthophosphate + NAD+ <=> 3-Phospho-D-glyceroyl phosphate + NADH + H+ (R01061, EC 1.2.1.12). Catalysed by glyceraldehyde 3-phosphate dehydrogenase (phosphorylating): gap (NCTC4824_03412).
7) 3-Phospho-D-glyceroyl phosphate <=> 3-Phospho-D-glycerate. ATP + 3-Phospho-D-glycerate <=> ADP + 3-Phospho-D-glyceroyl phosphate (R01512, EC 2.7.2.3). Catalysed by phosphoglycerate kinase: pgk (NCTC4824_03411).
8) 3-Phospho-D-glycerate <=> 2-Phospho-D-glycerate. 2-Phospho-D-glycerate <=> 3-Phospho-D-glycerate (R01518, EC 5.4.2.11, 5.4.2.12). Catalysed by 2,3-bisphosphoglycerate-dependent phosphoglycerate mutase: gpm (NCTC4824_02284); 2,3-bisphosphoglycerate-independent phosphoglycerate mutase: gpmI (NCTC4824_03409).
9) 2-Phospho-D-glycerate <=> Phosphoenolpyruvate. 2-Phospho-D-glycerate <=> Phosphoenolpyruvate + H2O (R00658, EC 4.2.1.11). Catalysed by enolase 1/2/3: eno (NCTC4824_03408).
10) Phosphoenolpyruvate <=> Pyruvate. ATP + Pyruvate <=> ADP + Phosphoenolpyruvate (R00200, EC 2.7.1.40). Catalysed by pyruvate kinase: pyk (NCTC4824_01394).

## Reaction sequence 6 (genes listed for only part of it)
1) L-Aspartate <=> 4-Phospho-L-aspartate. ATP + L-Aspartate <=> ADP + 4-Phospho-L-aspartate (R00480, EC 2.7.2.4). Catalysed by aspartate kinase: lysC (NCTC4824_01447), dapG (NCTC4824_02613).
2) 4-Phospho-L-aspartate <=> L-Aspartate 4-semialdehyde. L-Aspartate 4-semialdehyde + Orthophosphate + NADP+ <=> 4-Phospho-L-aspartate + NADPH + H+ (R02291, EC 1.2.1.11). Catalysed by aspartate-semialdehyde dehydrogenase: asd (NCTC4824_02614).
3) L-Aspartate 4-semialdehyde <=> L-Homoserine. L-Homoserine + NAD+ <=> L-Aspartate 4-semialdehyde + NADH + H+ (R01773, EC 1.1.1.3). Catalysed by homoserine dehydrogenase: hom_1 (NCTC4824_01208), hom_2 (NCTC4824_03461). Alternatively: L-Homoserine + NADP+ <=> L-Aspartate 4-semialdehyde + NADPH + H+ (R01775, EC 1.1.1.3). Catalysed by homoserine dehydrogenase: hom_1, hom_2.
4) L-Homoserine <=> O-Succinyl-L-homoserine. Succinyl-CoA + L-Homoserine <=> CoA + O-Succinyl-L-homoserine (R01777, EC 2.3.1.46). Catalysed by homoserine O-succinyltransferase/O-acetyltransferase: metA (NCTC4824_02145).
5) O-Succinyl-L-homoserine <=> L-Cystathionine. O-Succinyl-L-homoserine + L-Cysteine <=> L-Cystathionine + Succinate (R03260, EC 2.5.1.48). Catalysed by cystathionine gamma-synthase: metB (NCTC4824_02189).
6) From the product of step 3: L-Homoserine <=> O-Phospho-L-homoserine. ATP + L-Homoserine <=> ADP + O-Phospho-L-homoserine (R01771, EC 2.7.1.39). Catalysed by homoserine kinase: thrB (NCTC4824_01206).
7) O-Phospho-L-homoserine <=> L-Cystathionine. Reaction R13363. No gene is listed for this step.
8) L-Cystathionine <=> L-Homocysteine. L-Cystathionine + H2O <=> L-Homocysteine + Ammonia + Pyruvate (R01286, EC 4.4.1.13). Catalysed by cysteine-S-conjugate beta-lyase: metC_2 (NCTC4824_01892); cysteine-S-conjugate beta-lyase: patB_1 (NCTC4824_00543), patB_2 (NCTC4824_03264), patB_3 (NCTC4824_03766).
9) L-Homocysteine <=> L-Methionine. 5-Methyltetrahydrofolate + L-Homocysteine <=> Tetrahydrofolate + L-Methionine (R00946, EC 2.1.1.13). Catalysed by methionine synthase / methylenetetrahydrofolate reductase (NADH): yitJ (NCTC4824_01893). Alternatively: 5-Methyltetrahydropteroyltri-L-glutamate + L-Homocysteine <=> Tetrahydropteroyltri-L-glutamate + L-Methionine (R04405, EC 2.1.1.14). Catalysed by 5-methyltetrahydropteroyltriglutamate--homocysteine methyltransferase: metE_1 (NCTC4824_01894).

## Reaction sequence 7
1) Chorismate <=> Isochorismate (R01717, EC 5.4.4.2). Catalysed by menaquinone-specific isochorismate synthase: menF (NCTC4824_03199).
2) Isochorismate <=> 2-Succinyl-5-enolpyruvyl-6-hydroxy-3-cyclohexene-1-carboxylate. Isochorismate + 2-Oxoglutarate <=> 2-Succinyl-5-enolpyruvyl-6-hydroxy-3-cyclohexene-1-carboxylate + CO2 (R08165, EC 2.2.1.9). Catalysed by 2-succinyl-5-enolpyruvyl-6-hydroxy-3-cyclohexene-1-carboxylate synthase: menD (NCTC4824_03198).
3) 2-Succinyl-5-enolpyruvyl-6-hydroxy-3-cyclohexene-1-carboxylate <=> (1R,6R)-6-Hydroxy-2-succinylcyclohexa-2,4-diene-1-carboxylate. 2-Succinyl-5-enolpyruvyl-6-hydroxy-3-cyclohexene-1-carboxylate <=> (1R,6R)-6-Hydroxy-2-succinylcyclohexa-2,4-diene-1-carboxylate + Pyruvate (R08166, EC 4.2.99.20). Catalysed by 2-succinyl-6-hydroxy-2,4-cyclohexadiene-1-carboxylate synthase: menH (NCTC4824_03197).
4) (1R,6R)-6-Hydroxy-2-succinylcyclohexa-2,4-diene-1-carboxylate <=> 2-Succinylbenzoate. 2-Succinylbenzoate + H2O <=> (1R,6R)-6-Hydroxy-2-succinylcyclohexa-2,4-diene-1-carboxylate (R04031, EC 4.2.1.113). Catalysed by o-succinylbenzoate synthase: menC (NCTC4824_00522).
5) 2-Succinylbenzoate <=> 2-Succinylbenzoyl-CoA. ATP + 2-Succinylbenzoate + CoA <=> AMP + Diphosphate + 2-Succinylbenzoyl-CoA (R04030, EC 6.2.1.26). Catalysed by o-succinylbenzoate---CoA ligase: menE (NCTC4824_03195).
6) 2-Succinylbenzoyl-CoA <=> 1,4-Dihydroxy-2-naphthoyl-CoA. 2-Succinylbenzoyl-CoA <=> 1,4-Dihydroxy-2-naphthoyl-CoA + H2O (R07263, EC 4.1.3.36). Catalysed by naphthoate synthase: menB (NCTC4824_03196).
7) 1,4-Dihydroxy-2-naphthoyl-CoA <=> 1,4-Dihydroxy-2-naphthoate. 1,4-Dihydroxy-2-naphthoyl-CoA + H2O <=> 1,4-Dihydroxy-2-naphthoate + CoA (R07262, EC 3.1.2.28). Catalysed by 1,4-dihydroxy-2-naphthoyl-CoA hydrolase: NCTC4824_03287.
8) 1,4-Dihydroxy-2-naphthoate + all-trans-Polyprenyl diphosphate <=> Demethylmenaquinol. all-trans-Polyprenyl diphosphate + 1,4-Dihydroxy-2-naphthoate <=> Demethylmenaquinol + Diphosphate + CO2 (R10757, EC 2.5.1.74). Catalysed by 1,4-dihydroxy-2-naphthoate polyprenyltransferase: menA_1 (NCTC4824_02908), menA_2 (NCTC4824_03200).
9) Demethylmenaquinol <=> Menaquinol. Demethylmenaquinol + S-Adenosyl-L-methionine <=> Menaquinol + S-Adenosyl-L-homocysteine (R09736, EC 2.1.1.163). Catalysed by demethylmenaquinone methyltransferase / 2-methoxy-6-polyprenyl-1,4-benzoquinol methylase: ubiE_1 (NCTC4824_01942).

## Reaction sequence 8
1) L-Glutamyl-tRNA(Glu) <=> (S)-4-Amino-5-oxopentanoate. L-Glutamyl-tRNA(Glu) + NADPH + H+ <=> (S)-4-Amino-5-oxopentanoate + tRNA(Glu) + NADP+ (R04109, EC 1.2.1.70). Catalysed by glutamyl-tRNA reductase: hemA (NCTC4824_01529).
2) (S)-4-Amino-5-oxopentanoate <=> 5-Aminolevulinate. 5-Aminolevulinate <=> (S)-4-Amino-5-oxopentanoate (R02272, EC 5.4.3.8). Catalysed by glutamate-1-semialdehyde 2,1-aminomutase: hemL (NCTC4824_01534), gsaB (NCTC4824_03124).
3) 5-Aminolevulinate <=> Porphobilinogen. 2 5-Aminolevulinate <=> Porphobilinogen + 2 H2O (R00036, EC 4.2.1.24). Catalysed by porphobilinogen synthase: hemB (NCTC4824_01533).
4) Porphobilinogen <=> Hydroxymethylbilane. 4 Porphobilinogen + H2O <=> Hydroxymethylbilane + 4 Ammonia (R00084, EC 2.5.1.61). Catalysed by hydroxymethylbilane synthase: hemC (NCTC4824_01531).
5) Hydroxymethylbilane <=> Uroporphyrinogen III. Hydroxymethylbilane <=> Uroporphyrinogen III + H2O (R03165, EC 4.2.1.75). Catalysed by uroporphyrinogen-III synthase: NCTC4824_01532; uroporphyrinogen III methyltransferase / synthase: cysG_1 (NCTC4824_00847).
6) Uroporphyrinogen III <=> Coproporphyrinogen III. Uroporphyrinogen III <=> Coproporphyrinogen III + 4 CO2 (R03197, EC 4.1.1.37). Catalysed by uroporphyrinogen decarboxylase: hemE (NCTC4824_03027).
7) Coproporphyrinogen III <=> Coproporphyrin III. Coproporphyrinogen III + 3 Oxygen <=> Coproporphyrin III + 3 Hydrogen peroxide (R04178, EC 1.3.3.15). Catalysed by protoporphyrinogen/coproporphyrinogen III oxidase: hemY (NCTC4824_03025).
8) Coproporphyrin III <=> Fe-coproporphyrin III. Fe-coproporphyrin III + 2 H+ <=> Coproporphyrin III + Fe2+ (R11329, EC 4.99.1.9). Catalysed by protoporphyrin/coproporphyrin ferrochelatase: hemH (NCTC4824_03026).
9) Fe-coproporphyrin III <=> Heme. Fe-coproporphyrin III + 2 Hydrogen peroxide <=> Heme + 2 CO2 + 4 H2O (R11522, EC 1.3.98.5). Catalysed by hydrogen peroxide-dependent heme synthase: NCTC4824_03925.

## Reaction sequence 9
1) ADP <=> dADP. dADP + Thioredoxin disulfide + H2O <=> Thioredoxin + ADP (R02017, EC 1.17.4.1). Catalysed by ribonucleoside-diphosphate reductase alpha chain: nrdE (NCTC4824_01738), nrdE2 (NCTC4824_02050), nrdA (NCTC4824_02052); ribonucleoside-diphosphate reductase beta chain: nrdB (NCTC4824_02048).
2) dADP <=> dATP. ATP + dADP <=> ADP + dATP (R01137, EC 2.7.4.6). Catalysed by nucleoside-diphosphate kinase: ndk (NCTC4824_01944).
3) New starting compound: GDP <=> dGDP. dGDP + Thioredoxin disulfide + H2O <=> GDP + Thioredoxin (R02019, EC 1.17.4.1). Catalysed by ribonucleoside-diphosphate reductase alpha chain: nrdE, nrdE2, nrdA; ribonucleoside-diphosphate reductase beta chain: nrdB.
4) dGDP <=> dGTP. ATP + dGDP <=> ADP + dGTP (R01857, EC 2.7.4.6). Catalysed by nucleoside-diphosphate kinase: ndk.
5) New starting compound: CDP <=> dCDP. dCDP + Thioredoxin disulfide + H2O <=> Thioredoxin + CDP (R02024, EC 1.17.4.1). Catalysed by ribonucleoside-diphosphate reductase alpha chain: nrdE, nrdE2, nrdA; ribonucleoside-diphosphate reductase beta chain: nrdB.
6) dCDP <=> dCTP. ATP + dCDP <=> ADP + dCTP (R02326, EC 2.7.4.6). Catalysed by nucleoside-diphosphate kinase: ndk.
7) New starting compound: UDP <=> dUDP. dUDP + Thioredoxin disulfide + H2O <=> Thioredoxin + UDP (R02018, EC 1.17.4.1). Catalysed by ribonucleoside-diphosphate reductase alpha chain: nrdE, nrdE2, nrdA; ribonucleoside-diphosphate reductase beta chain: nrdB.

This pathway is Metabolic pathways - Lederbergia lenta.
KEGG pathway blen01100
Class: Pathway map
